Alternate Carbon Metabolism in an organism or community that the file does not name
Subsystem of SRR9219867.asm1 (Gibbons-Lab/2021_microbiome_course_data), a genome-scale metabolic model of an organism or community that the file does not name. It holds 208 reactions and 243 genes.
The model file names no subsystems; reactions are grouped by the subsystem or pathway that their identifiers have in BiGG, VMH, KEGG or MetaCyc, so a group may be only a fragment of its pathway.

- (S)-Propane-1,2-diol [extracellular space] ⇌ (S)-Propane-1,2-diol [cytosol]. S-Propane-1,2-diol facilitated transport, encoded by k141_5_29.
- H+ + L-Lactaldehyde + NADH ⇌ (S)-Propane-1,2-diol + NAD+ in the cytosol. Lacaldehyde reductase (S-propane-1,2-diol forming) (EC 1.1.1.77), encoded by k141_222_15 or k141_273_77.
- 3-Hydroxypropanal + H+ + NADPH ⇌ 1,3-Propanediol + NADP+ in the cytosol. 1,3-propanediol dehydrogenase, encoded by k141_123_23.
- 2-Dehydro-D-gluconate + H+ + NADH → D-Gluconate + NAD+ in the cytosol. 2-dehydro-D-gluconate reductase (NADH), encoded by k141_92_21.
- D-Gluconate + NAD+ ⇌ 5-Dehydro-D-gluconate + H+ + NADH in the cytosol. 5-keto-D-gluconate 5-reductase, encoded by k141_273_31 or k141_79_120.
- 5-Dehydro-D-gluconate + H+ + NADPH → D-Gluconate + NADP+ in the cytosol. 5-dehydro-D-gluconate reductase (EC 1.1.1.69), encoded by k141_273_31 or k141_79_120.
- ATP + D-Gluconate → 6-Phospho-D-gluconate + ADP + H+ in the cytosol. Gluconokinase (EC 2.7.1.12), encoded by k141_187_97 or k141_79_122.
- 6-Phospho-D-gluconate + H2O → D-Gluconate + Phosphate in the cytosol. Phosphogluconate phosphatase, encoded by k141_214_32 or k141_79_34.
- 5-Dehydro-D-gluconate + H+ + NADH ⇌ L-Idonate + NAD+ in the cytosol. L-idonate 5-dehydrogenase (EC 1.1.1.264, 1.1.1.366), no gene assigned.
- 2-Dehydro-D-gluconate + H+ + NADPH → D-Gluconate + NADP+ in the cytosol. 2-dehydro-D-gluconate reductase (NADPH) (EC 1.1.1.215), encoded by k141_92_21.
- 2-Hydroxyhepta-2-4-dienedioate + H2O → 2,4-Dihydroxyhept-2-enedioate in the cytosol. 2hh24dd hydratase, encoded by k141_222_9.
- 2,4-Dihydroxyhept-2-enedioate → Pyruvate + Succinic semialdehyde in the cytosol. 2,4-dihydroxyhept-2-ene-1,7-dioic acid aldolase (EC 4.1.2.52), encoded by k141_91_60.
- 2-Dehydro-3-deoxy-D-galactonate 6-phosphate ⇌ Glyceraldehyde 3-phosphate + Pyruvate in the cytosol. 2-dehydro-3-deoxy-6-phosphogalactonate aldolase (EC 4.1.2.21, 4.1.2.55), encoded by k141_216_16.
- Glyceraldehyde 3-phosphate + H2O → D-Glyceraldehyde + Phosphate in the cytosol. Glyceraldehyde-3-phosphate phosphatase, encoded by k141_88_35.
- D-Glyceraldehyde + H+ + NADH ⇌ Glycerol + NAD+ in the cytosol. Alcohol dehydrogenase (glycerol) (EC 1.1.1.21, 1.1.1.72), encoded by k141_116_14 or k141_123_23 or k141_145_22 or k141_151_10 or k141_215_11 or k141_215_13 or k141_222_15 or k141_276_24.
- Glycerol + NAD+ → Dihydroxyacetone + H+ + NADH in the cytosol. Glycerol dehydrogenase (EC 1.1.1.6), encoded by k141_187_168 or k141_197_28 or k141_5_51.
- Dihydroxyacetone + Phosphoenolpyruvate → Dihydroxyacetone phosphate + Pyruvate in the cytosol. Dihydroxyacetone phosphotransferase (EC 2.7.1.121), encoded by (k141_93_16 and k141_93_17) or (k141_267_14 and k141_93_16 and k141_93_17) or (k141_267_13 and k141_267_14 and k141_93_16 and k141_93_17 and k141_93_18).
- Dihydroxyacetone phosphate + H2O → Dihydroxyacetone + Phosphate in the cytosol. Alkaline phosphatase (EC 3.1.3.1, 3.1.3.2), encoded by k141_222_35 or k141_79_34.
- L-Fuculose 1-phosphate ⇌ Dihydroxyacetone phosphate + L-Lactaldehyde in the cytosol. L-fuculose 1-phosphate aldolase (EC 4.1.2.17), encoded by k141_273_76 or k141_44_6 or k141_79_80.
- Glycerol 3-phosphate + NADP+ ⇌ Dihydroxyacetone phosphate + H+ + NADPH in the cytosol. Glycerol-3-phosphate dehydrogenase (NADP) (EC 1.1.1.94), encoded by k141_277_55.
- L-Rhamnulose 1-phosphate ⇌ Dihydroxyacetone phosphate + L-Lactaldehyde in the cytosol. Rhamnulose-1-phosphate aldolase (EC 4.1.2.19), encoded by k141_5_3 or k141_5_5.
- D-Tagatose 1,6-biphosphate ⇌ Dihydroxyacetone phosphate + Glyceraldehyde 3-phosphate in the cytosol. Tagatose-bisphosphate aldolase (EC 4.1.2.40), encoded by k141_78_41 or (k141_145_13 and k141_227_2) or (k141_145_13 and k141_78_34) or (k141_227_2 and k141_227_3) or (k141_78_34 and k141_78_41).
- H2O + L-Lactaldehyde + NAD+ → 2 H+ + L-Lactate + NADH in the cytosol. Lactaldehyde dehydrogenase (EC 1.2.1.22), encoded by k141_215_13 or k141_247_51 or k141_4_9 or k141_99_12.
- H+ + L-Lactaldehyde + NADPH → (S)-Propane-1,2-diol + NADP+ in the cytosol. Lacaldehyde reductase (S-propane-1,2-diol forming), encoded by k141_207_5.
- Methylisocitrate ⇌ Pyruvate + Succinate in the cytosol. Methylisocitrate lyase (EC 4.1.3.30), encoded by k141_53_13.
- 3-Methylbutanoic acid + Succinyl-CoA ⇌ Isovaleryl-CoA + Succinate in the cytosol. 3-oxoacid CoA-transferase (Succinyl-CoA: 3-methylbutanoate), encoded by k141_105_4.
- FAD + Isovaleryl-CoA ⇌ 3-Methylbut-2-enoyl-CoA + FADH2 in the cytosol. 3-Methylbutanoyl-CoA:(acceptor) 2,3-oxidoreductase (EC 1.3.8.4, 1.3.8.7, 1.3.99.10), encoded by k141_282_72.
- Propanoyl-CoA + Succinate → Propionate (n-C3:0) + Succinyl-CoA in the cytosol. Propanoyl-CoA: succinate CoA-transferase (EC 2.8.3.1), encoded by k141_105_4.
- ATP + CoA + Propionate (n-C3:0) → ADP + Phosphate + Propanoyl-CoA in the cytosol. Acetate-CoA ligase (ADP-forming) (EC 6.2.1.13), encoded by k141_44_135.
- H2O + Oxaloacetate + Propanoyl-CoA → 2-Methylcitrate + CoA + H+ in the cytosol. 2-methylcitrate synthase (EC 2.3.3.5), encoded by k141_203_167.
- 2-Methylcitrate → Cis-2-Methylaconitate + H2O in the cytosol. 2-methylcitrate dehydratase (EC 4.2.1.79), no gene assigned.
- Cis-2-Methylaconitate + H2O ⇌ Methylisocitrate in the cytosol. 2-methylisocitrate dehydratase (EC 4.2.1.99), encoded by k141_203_110 or k141_247_22 or k141_256_19.
- NADP+ + Propanoyl-CoA ⇌ H+ + NADPH + Propenoyl-CoA in the cytosol. Propanoyl-CoA:NADP+ 2-oxidoreductase (EC 1.3.1.-, 1.3.1.84), encoded by k141_145_22.
- Phosphate + Propanoyl-CoA → CoA + Propanoyl phosphate in the cytosol. Phosphate acetyltransferase (EC 2.3.1.222, 2.3.1.8), encoded by k141_134_4 or k141_91_110 or k141_99_4.
- ADP + Propanoyl phosphate ⇌ ATP + Propionate (n-C3:0) in the cytosol. Propionate kinase (EC 2.7.2.15), encoded by k141_78_20 or k141_88_202 or k141_91_109 or k141_99_9.
- Succinyl-CoA → (S)-Methylmalonyl-CoA in the cytosol. Methylmalonyl-CoA mutase, encoded by k141_105_7.
- H+ + (S)-Methylmalonyl-CoA → CO2 + Propanoyl-CoA in the cytosol. Methylmalonyl-CoA decarboxylase (EC 4.1.1.41, 4.1.1.9), encoded by k141_105_5.
- (R)-Methylmalonyl-CoA ⇌ (S)-Methylmalonyl-CoA in the cytosol. Methylmalonyl-CoA epimerase (EC 5.1.99.1), no gene assigned.
- Succinyl-CoA → (R)-Methylmalonyl-CoA in the cytosol. Methylmalonyl-CoA mutase (EC 5.4.99.2), encoded by k141_105_7.
- ATP + Glycerol → ADP + Glycerol 3-phosphate + H+ in the cytosol. Glycerol kinase (EC 2.7.1.30), encoded by k141_273_73 or k141_5_28 or k141_79_122.
- Glycerol 3-phosphate + H2O → Glycerol + Phosphate in the cytosol. Glycerol-3-phosphatase (EC 3.1.3.2, 3.1.3.21), encoded by k141_203_57 or k141_262_30 or k141_91_106.
- 3-hydroxycinnamic acid + H+ + NADH + O2 → 2,3-dihydroxicinnamic acid + H2O + NAD+ in the cytosol. 3-hydroxycinnamate hydroxylase (EC 1.14.13.127), encoded by k141_222_6.
- 2,3-dihydroxicinnamic acid + O2 → H+ + 2-hydroxy-6-ketononatrienedioate in the cytosol. 2,3-dihydroxycinnamate 1,2-dioxygenase (EC 1.13.11.16), encoded by k141_222_7.
- H2O + 2-hydroxy-6-ketononatrienedioate → Fumarate + H+ + 2-Oxopent-4-enoate in the cytosol. 2-hydroxy-6-ketononotrienedioate hydrolase (EC 3.7.1.14), encoded by k141_222_8.
- H2O + 2-Oxopent-4-enoate → 4-Hydroxy-2-oxopentanoate in the cytosol. 2-oxopent-4-enoate hydratase (EC 4.2.1.80), encoded by k141_222_9.
- 4-Hydroxy-2-oxopentanoate → Acetaldehyde + Pyruvate in the cytosol. 4-hydroxy-2-oxopentanoate aldolase (EC 4.1.2.n4, 4.1.3.39), encoded by k141_222_11.
- Acetaldehyde + H2O + NAD+ → Acetate + 2 H+ + NADH in the cytosol. Aldehyde dehydrogenase (acetaldehyde, NAD) (EC 1.2.1.3, 1.2.1.5), encoded by k141_215_13 or k141_247_51 or k141_267_43 or k141_79_4 or k141_88_54 or k141_99_12.
- Acetaldehyde + H2O + NADP+ → Acetate + 2 H+ + NADPH in the cytosol. Aldehyde dehydrogenase (acetaldehyde, NADP) (EC 1.2.1.-, 1.2.1.4, 1.2.1.5), encoded by k141_123_17 or k141_123_23 or k141_207_5 or k141_215_13 or k141_228_15 or k141_247_51 or k141_99_12.
- 3-(3-hydroxy-phenyl)propionate + H+ + NADH + O2 → 3-(2,3-Dihydroxyphenyl)propanoate + H2O + NAD+ in the cytosol. 3-(3-hydroxy-phenyl)propionate hydroxylase (EC 1.14.13.127), encoded by k141_222_6.
- 3-(2,3-Dihydroxyphenyl)propanoate + O2 → H+ + 2-Hydroxy-6-oxonona-2,4-diene-1,9-dioate in the cytosol. 2,3-dihydroxypheylpropionate 1,2-dioxygenase (EC 1.13.11.16), encoded by k141_222_7.
- H2O + 2-Hydroxy-6-oxonona-2,4-diene-1,9-dioate → H+ + 2-Oxopent-4-enoate + Succinate in the cytosol. 2-hydroxy-6-ketonona-2,4-dienedioic acid hydrolase (EC 3.7.1.14), encoded by k141_222_8.
- 1,4-alpha-D-glucan → Maltohexaose in the cytosol. Alpha-amylase, encoded by k141_88_228.
- Maltose + Maltohexaose → D-Glucose + Maltoheptaose in the cytosol. Amylomaltase (maltohexaose) (EC 2.4.1.25), encoded by k141_187_74.
- D-Glucose ⇌ D-Fructose in the cytosol. Xylose isomerase (EC 5.3.1.5), encoded by k141_92_35.
- ATP + D-Fructose → ADP + D-Fructose 6-phosphate + H+ in the cytosol. Hexokinase (D-fructose:ATP) (EC 2.7.1.1, 2.7.1.4), encoded by k141_145_17 or k141_222_46 or k141_280_6 or k141_88_80.
- Allulose 6-phosphate ⇌ D-Fructose 6-phosphate in the cytosol. Allulose 6-phosphate epimerase (EC 5.1.3.-), encoded by k141_44_116.
- D-Fructose 6-phosphate + H2O → D-Fructose + Phosphate in the cytosol. D-fructose 6-phosphate phosphatase, encoded by k141_203_57 or k141_216_12 or k141_79_34 or k141_84_58 or k141_91_106.
- D-Mannitol 1-phosphate + NAD+ ⇌ D-Fructose 6-phosphate + H+ + NADH in the cytosol. Mannitol-1-phosphate 5-dehydrogenase (EC 1.1.1.17), encoded by k141_215_4.
- D-Mannose 6-phosphate ⇌ D-Fructose 6-phosphate in the cytosol. Mannose-6-phosphate isomerase (EC 5.3.1.8), encoded by k141_185_2 or k141_190_44.
- NAD+ + D-Sorbitol 6-phosphate ⇌ D-Fructose 6-phosphate + H+ + NADH in the cytosol. Sorbitol-6-phosphate dehydrogenase (EC 1.1.1.140), encoded by k141_79_44.
- H2O + Maltoheptaose → D-Glucose + Maltohexaose in the cytosol. Maltodextrin glucosidase (maltoheptaose) (EC 3.2.1.20), encoded by k141_203_61 or k141_204_12 or k141_248_13.
- H2O + Maltohexaose → D-Glucose + Maltopentaose in the cytosol. Maltodextrin glucosidase (maltohexaose) (EC 3.2.1.20), encoded by k141_203_61 or k141_204_12 or k141_248_13.
- Maltose + Maltopentaose → D-Glucose + Maltohexaose in the cytosol. Amylomaltase (maltopentaose) (EC 2.4.1.25), encoded by k141_187_74.
- Maltohexaose + Phosphate ⇌ D-Glucose 1-phosphate + Maltopentaose in the cytosol. Maltodextrin phosphorylase (maltohexaose) (EC 2.4.1.1), encoded by k141_187_75.
- Maltopentaose + Phosphate ⇌ D-Glucose 1-phosphate + Maltotetraose in the cytosol. Maltodextrin phosphorylase (maltopentaose) (EC 2.4.1.1), encoded by k141_187_75.
- Maltoheptaose + Phosphate ⇌ D-Glucose 1-phosphate + Maltohexaose in the cytosol. Maltodextrin phosphorylase (maltoheptaose) (EC 2.4.1.1), encoded by k141_187_75.
- D-Glucose 1-phosphate ⇌ D-Glucose 6-phosphate in the cytosol. Phosphoglucomutase (EC 5.4.2.2, 5.4.2.5, 5.4.2.8), encoded by k141_187_169 or k141_190_45 or k141_247_63 or k141_262_43 or k141_277_51 or k141_63_47 or k141_79_34.
- D-Glucose 6-phosphate + UDPglucose → H+ + Alpha,alpha'-Trehalose 6-phosphate + UDP in the cytosol. Alpha,alpha-trehalose-phosphate synthase (UDP-forming) (EC 2.4.1.15), encoded by k141_88_201.
- H2O + Alpha,alpha'-Trehalose 6-phosphate → D-Glucose 6-phosphate + D-Glucose in the cytosol. Trehalose-6-phosphate hydrolase (EC 3.2.1.122, 3.2.1.93), encoded by k141_204_12.
- H2O + Alpha,alpha'-Trehalose 6-phosphate → Phosphate + Trehalose in the cytosol. Trehalose-phosphatase (EC 3.1.3.12), encoded by k141_247_62 or k141_78_20 or k141_88_201 or k141_88_202.
- Trehalose ⇌ Maltose in the cytosol. Maltose trehalose isomerase (EC 5.4.99.16), encoded by k141_204_12 or k141_215_34.
- Maltose + Maltotriose → D-Glucose + Maltotetraose in the cytosol. Amylomaltase (maltotriose) (EC 2.4.1.25), encoded by k141_187_74.
- Maltose + Maltotetraose → D-Glucose + Maltopentaose in the cytosol. Amylomaltase (maltotetraose) (EC 2.4.1.25), encoded by k141_187_74.
- H2O + Maltopentaose → D-Glucose + Maltotetraose in the cytosol. Maltodextrin glucosidase (maltopentaose) (EC 3.2.1.20, 3.2.1.74), encoded by k141_203_61 or k141_204_12 or k141_248_13.
- H2O + Maltotetraose → D-Glucose + Maltotriose in the cytosol. Maltodextrin glucosidase (maltotetraose), encoded by k141_203_61 or k141_204_12 or k141_248_13.
- H2O + Maltotriose → D-Glucose + Maltose in the cytosol. Maltodextrin glucosidase (maltotriose) (EC 3.2.1.20), encoded by k141_203_61 or k141_204_12 or k141_248_13.
- H2O + Trehalose → 2 D-Glucose in the cytosol. Alpha,alpha-trehalase (EC 3.2.1.28), encoded by k141_54_3 or k141_93_19.
- Phosphate + Trehalose → D-Glucose 1-phosphate + D-Glucose in the cytosol. TREP, encoded by k141_247_62.
- Alpha-D-Galactose 1-phosphate + UDPglucose ⇌ D-Glucose 1-phosphate + UDPgalactose in the cytosol. UDPglucose--hexose-1-phosphate uridylyltransferase (EC 2.7.7.12), encoded by k141_203_124.
- UDPglucose ⇌ UDPgalactose in the cytosol. UDPglucose 4-epimerase (EC 5.1.3.2), encoded by k141_190_52 or k141_203_123 or k141_277_45.
- 1,4-alpha-D-glucan → Maltohexaose in the periplasm. Alpha-amylase (periplasm), encoded by k141_215_34.
- Arbutin 6-phosphate + H2O → D-Glucose 6-phosphate + Hydroquinone in the cytosol. Arbutin 6-phosphate glucohydrolase (EC 3.2.1.86), encoded by k141_105_24 or k141_272_24 or k141_79_55 or k141_88_42 or (k141_105_24 and k141_88_42).
- N-acetylmuramate 6-phosphate + H2O → N-Acetyl-D-glucosamine 6-phosphate + D-Lactate in the cytosol. N-acetylmuramate 6-phosphate hydrolase (EC 4.2.1.126), encoded by k141_267_25.
- N-Acetyl-D-glucosamine 6-phosphate + H2O → Acetate + D-Glucosamine 6-phosphate in the cytosol. N-acetylglucosamine-6-phosphate deacetylase (EC 3.5.1.25), encoded by k141_262_32 or k141_78_39.
- D-Glucosamine 6-phosphate + H2O → D-Fructose 6-phosphate + Ammonium in the cytosol. Glucosamine-6-phosphate deaminase (EC 3.5.99.6), encoded by k141_262_33 or k141_63_76.
- N-Acetyl-D-mannosamine 6-phosphate ⇌ N-Acetyl-D-glucosamine 6-phosphate in the cytosol. N-acetylmannosamine 6-phosphate epimerase (EC 5.1.3.9), encoded by k141_63_5.
- N-Acetylneuraminate → N-Acetyl-D-mannosamine + Pyruvate in the cytosol. N-Acetylneuraminate lyase (EC 4.1.3.3), encoded by k141_63_3.
- N-Acetyl-D-mannosamine + ATP → N-Acetyl-D-mannosamine 6-phosphate + ADP + H+ in the cytosol. N-acetyl-D-mannosamine kinase (EC 2.7.1.60), encoded by k141_63_6.
- Adenosine + H2O → Adenine + D-Ribose in the cytosol. Adenosine hydrolase (EC 3.2.2.1, 3.2.2.7, 3.2.2.8), encoded by k141_193_30 or k141_262_15 or k141_282_81.
- ATP + D-Ribose → ADP + H+ + Alpha-D-Ribose 5-phosphate in the cytosol. Ribokinase (EC 2.7.1.15), encoded by k141_226_26 or k141_75_6.
- Alpha-D-Ribose 1-phosphate ⇌ Alpha-D-Ribose 5-phosphate in the cytosol. Phosphopentomutase (EC 5.4.2.2, 5.4.2.7), encoded by k141_136_29 or k141_187_37 or k141_190_45 or k141_63_47.
- H2O + Alpha-D-Ribose 5-phosphate → Phosphate + D-Ribose in the cytosol. Ribose 5-phosphate phosphatase, encoded by k141_203_57 or k141_216_12 or k141_262_30 or k141_79_34 or k141_91_106.
- Butanol + NAD+ ⇌ Butanal + H+ + NADH in the cytosol. Alcohol dehydrogenase (butanol) (EC 1.1.1.-), encoded by k141_116_14 or k141_215_11.
- Butanal + H2O + NAD+ → Butyrate (n-C4:0) + 2 H+ + NADH in the cytosol. Aldehyde dehydrogenase (butanal, NAD), encoded by k141_247_51.
- Acetyl-CoA + Butyrate (n-C4:0) → Acetate + Butanoyl-CoA in the cytosol. Acetyl-CoA:butyrate-CoA transferase (EC 2.8.3.8), encoded by k141_91_31 and k141_91_32.
- H2O + NAD+ + Phenylacetaldehyde ⇌ 2 H+ + NADH + Phenylacetic acid in the cytosol. Aldehyde dehydrogenase (phenylacetaldehyde, NAD) (EC 1.2.1.39, 1.2.1.5), encoded by k141_215_13 or k141_247_51 or k141_4_33 or k141_99_12.
- H2O + NADP+ + Propanal → 2 H+ + NADPH + Propionate (n-C3:0) in the cytosol. Aldehyde dehydrogenase (propanal, NADP), encoded by k141_123_23 or k141_207_5 or k141_215_13.
- D-Allose + ATP → ADP + D-Allose 6-phosphate + H+ in the cytosol. Allose kinase (EC 2.7.1.55), encoded by k141_44_117.
- D-Allose 6-phosphate ⇌ Allulose 6-phosphate in the cytosol. Allose 6-phosphate isomerase (EC 5.3.1.6), encoded by k141_44_110.
- Allantoate + 2 H2O + 2 H+ → CO2 + 2 Ammonium + (-)-Ureidoglycolate in the cytosol. Allantoate amidohydrolase (EC 3.5.3.9), encoded by k141_90_17 or k141_90_18.
- D-Altronate → 2-Dehydro-3-deoxy-D-gluconate + H2O in the cytosol. Altronate hydrolase (EC 4.2.1.7), encoded by k141_209_7.
- 2-Dehydro-3-deoxy-D-gluconate + ATP → 2-Dehydro-3-deoxy-D-gluconate 6-phosphate + ADP + H+ in the cytosol. 2-dehydro-3-deoxygluconokinase (EC 2.7.1.178, 2.7.1.45), encoded by k141_236_3 or k141_280_6 or k141_75_6.
- D Arabinose ⇌ D-Ribulose in the cytosol. L-fucose isomerase (EC 5.3.1.3), encoded by k141_273_74.
- L-Arabinose ⇌ L-Ribulose in the cytosol. L-arabinose isomerase (EC 5.3.1.4, 5.3.1.5), encoded by k141_282_49.
- ATP + L-Ribulose → ADP + H+ + L-Ribulose 5-phosphate in the cytosol. L-ribulokinase (L-ribulose) (EC 2.7.1.16), encoded by k141_273_73 or k141_282_48.
- L-Ribulose 5-phosphate ⇌ D-Xylulose 5-phosphate in the cytosol. L-ribulose-phosphate 4-epimerase (EC 5.1.3.4), encoded by k141_187_43 or k141_215_22 or k141_282_50 or k141_44_6.
- L-ascorbate-6-phosphate + H2O → 3-keto-L-gulonate-6-phosphate + H+ in the cytosol. L-ascorbate 6-phosphate lactonase (EC 3.1.1.-), encoded by k141_44_12.
- 3-keto-L-gulonate-6-phosphate + H+ → CO2 + L-Xylulose 5-phosphate in the cytosol. 3-keto-L-gulonate 6-phosphate decarboxylase (EC 4.1.1.85), encoded by k141_215_24 or k141_44_8.
- L-Xylulose 5-phosphate → L-Ribulose 5-phosphate in the cytosol. L-xylulose 5-phosphate 3-epimerase (EC 5.-.-.-, 5.1.3.22), encoded by k141_215_23 or k141_44_7.
- 6-Phospho-beta-D-glucosyl-(1,4)-D-glucose + H2O → D-Glucose 6-phosphate + D-Glucose in the cytosol. 6-phospho-beta-glucosidase, encoded by k141_105_24 or k141_272_24 or k141_79_55 or k141_88_42.
- Cyclic diguanosine monophosphate + H2O → 5-Phosphoguanylyl(3->5)guanosine + H+ in the cytosol. 3,5-cyclic-nucleotide phosphodiesterase, encoded by k141_134_46 or k141_142_13 or k141_151_21 or k141_190_11 or k141_247_32 or k141_280_5 or k141_280_9 or k141_88_138 or k141_91_30.
- Trans-Cinnamate + H+ + NADH + O2 → Cis-3-(3-carboxyethenyl)-3,5-cyclohexadiene-1,2-diol + NAD+ in the cytosol. Cinnamate dioxygenase (EC 1.14.12.19), encoded by k141_276_17 and k141_276_18 and k141_276_19 and k141_276_21.
- Cis-3-(3-carboxyethenyl)-3,5-cyclohexadiene-1,2-diol + NAD+ → 2,3-dihydroxicinnamic acid + H+ + NADH in the cytosol. 2,3-dihydroxycinnamate dehydrogenase (EC 1.3.1.87), encoded by k141_276_20.
- Cytidine + H2O → Cytosine + D-Ribose in the cytosol. Cytidine hydrolase (EC 3.2.2.3, 3.2.2.8), encoded by k141_193_30 or k141_262_15 or k141_282_81.
- 2,3-diaminopropionate + H2O + H+ → 2 Ammonium + Pyruvate in the cytosol. 2,3-diaminopropionate amonnia lyase (EC 4.3.1.15), no gene assigned.
- Diacetylchitobiose-6-phosphate + H2O → N-Acetyl-D-glucosamine 6-phosphate + N-Acetyl-D-glucosamine in the cytosol. Diacetylchitobiose-6-phosphate hydrolase, encoded by k141_88_42.
- 2,5-diketo-D-gluconate + H+ + NADPH → 2-Dehydro-L-gulonate + NADP+ in the cytosol. 2,5-diketo-D-gluconate reductase, encoded by k141_123_24 or k141_233_91.
- 2-Dehydro-L-gulonate + H+ + NADH → D-Gluconate + NAD+ in the cytosol. 2-Dehydro-L-gulonate reductase to gluconate (NADH), encoded by k141_92_21.
- 2-Dehydro-L-gulonate + H+ + NADPH → D-Gluconate + NADP+ in the cytosol. 2-Dehydro-L-gulonate reductase to gluconate (NADPH), encoded by k141_92_21.
- 2-Dehydro-L-gulonate + H+ + NADH → L-Idonate + NAD+ in the cytosol. 2-dehydro-L-gulonate reductase (NADH), encoded by k141_92_21.
- 2-Dehydro-L-gulonate + H+ + NADPH → L-Idonate + NADP+ in the cytosol. 2-dehydro-L-gulonate reductase (NADPH), encoded by k141_92_21.
- 2,5-diketo-D-gluconate + H+ + NADH → 5-Dehydro-D-gluconate + NAD+ in the cytosol. 2,5-diketo-D-gluconate reductase (NADH), encoded by k141_92_21.
- 2,5-diketo-D-gluconate + H+ + NADPH → 5-Dehydro-D-gluconate + NADP+ in the cytosol. 2,5-diketo-D-gluconate reductase (NADPH) (EC 1.1.1.215), encoded by k141_92_21.
- ATP + Deoxyribose → 2-Deoxy-D-ribose 5-phosphate + ADP + H+ in the cytosol. Deoxyribokinase (EC 2.7.1.15), encoded by k141_226_26 or k141_75_6.
- 2-Deoxy-D-ribose 5-phosphate → Acetaldehyde + Glyceraldehyde 3-phosphate in the cytosol. Deoxyribose-phosphate aldolase (EC 4.1.2.4), encoded by k141_136_31.
- 2-Deoxy-D-ribose 1-phosphate ⇌ 2-Deoxy-D-ribose 5-phosphate in the cytosol. Phosphopentomutase 2 (deoxyribose) (EC 5.4.2.7), encoded by k141_136_29.
- D-tartrate → H2O + Oxaloacetate in the cytosol. D(-)-tartrate dehydratase (EC 4.2.1.81), encoded by k141_185_1 or k141_44_79 or k141_79_112.
- D-Fructose 1-phosphate + H2O → D-Fructose + Phosphate in the cytosol. D-fructose 1-phosphate phosphatase, encoded by k141_203_57 or k141_216_12 or k141_79_34 or k141_91_106.
- L-Fucose ⇌ L-fuculose in the cytosol. L-fucose isomerase (EC 5.3.1.3), encoded by k141_273_74.
- ATP + L-fuculose → ADP + L-Fuculose 1-phosphate + H+ in the cytosol. L-fuculokinase (EC 2.7.1.51), encoded by k141_273_73.
- H2O + Sucrose 6-phosphate → D-Fructose + D-Glucose 6-phosphate in the cytosol. Beta-fructofuranosidase (EC 3.2.1.26), no gene assigned.
- ATP + D-Fructose 1-phosphate → ADP + D-Fructose 1,6-bisphosphate + H+ in the cytosol. Fructose-1-phosphate kinase (EC 2.7.1.56), encoded by k141_142_22.
- Glycerol 2-phosphate + H2O → Glycerol + Phosphate in the cytosol. Glycerol-2-phosphate phosphatase (EC 3.1.3.19), encoded by k141_276_12.
- Glycerol 2-phosphate + H2O → Glycerol + Phosphate in the periplasm. Glycerol 2-phosphate phosphatase (periplasmic) (EC 3.1.3.19), encoded by k141_222_35 or k141_81_17.
- D-Galactarate → 5-Dehydro-4-deoxy-D-glucarate + H2O in the cytosol. Galactarate dehydratase (EC 4.2.1.42), encoded by k141_5_66 or k141_78_30.
- 5-Dehydro-4-deoxy-D-glucarate → 2-Hydroxy-3-oxopropanoate + Pyruvate in the cytosol. 5-dehydro-4-deoxyglucarate aldolase (EC 4.1.2.20), encoded by k141_78_28.
- Hydroxypyruvate ⇌ 2-Hydroxy-3-oxopropanoate in the cytosol. Hydroxypyruvate isomerase (EC 5.3.1.22), encoded by k141_228_6 or k141_79_81.
- 2-Hydroxy-3-oxopropanoate + H+ + NADH ⇌ (R)-Glycerate + NAD+ in the cytosol. Tartronate semialdehyde reductase (EC 1.1.1.60), encoded by k141_228_5 or k141_78_27.
- L-Galactonate + NAD+ → H+ + NADH + D-Tagaturonate in the cytosol. L-galactonate oxidoreductase (EC 1.1.1.), encoded by k141_136_54.
- D-Galacturonate ⇌ D-Tagaturonate in the cytosol. Glucuronate isomerase (D-galacturonate) (EC 5.3.1.12), encoded by k141_209_6.
- D-Altronate + NAD+ ⇌ H+ + NADH + D-Tagaturonate in the cytosol. Tagaturonate reductase (EC 1.1.1.58), encoded by k141_272_12.
- D-Galactonate → 2-Dehydro-3-deoxy-D-galactonate + H2O in the cytosol. Galactonate dehydratase (EC 4.2.1.140, 4.2.1.6), encoded by k141_216_17.
- 2-Dehydro-3-deoxy-D-galactonate + ATP → 2-Dehydro-3-deoxy-D-galactonate 6-phosphate + ADP + H+ in the cytosol. 2-dehydro-3-deoxygalactonokinase (EC 2.7.1.178, 2.7.1.58), encoded by k141_216_15.
- Beta D-Galactose → D-Galactose in the periplasm. Aldose-1-epimerase (EC 5.1.3.3), encoded by k141_203_126.
- H2O + Melibiose → D-Galactose + D-Glucose in the cytosol. A-galactosidase (melibiose) (EC 3.2.1.22), encoded by k141_203_61 or k141_248_13 or k141_44_81.
- ATP + D-Galactose ⇌ ADP + Alpha-D-Galactose 1-phosphate + H+ in the cytosol. Galactokinase (EC 2.7.1.6), encoded by k141_190_48 or k141_203_125.
- D-Glucarate → 5-Dehydro-4-deoxy-D-glucarate + H2O in the cytosol. Glucarate dehydratase (EC 4.2.1.40), encoded by k141_273_88 or k141_273_89.
- Galactitol 1-phosphate + NAD+ ⇌ H+ + NADH + D-Tagatose 6-phosphate in the cytosol. Galactitol-1-phosphate dehydrogenase (EC 1.1.1.251), encoded by k141_124_32 or k141_190_3 or k141_277_47 or k141_81_22.
- ATP + D-Tagatose 6-phosphate → ADP + H+ + D-Tagatose 1,6-biphosphate in the cytosol. Phosphofructokinase (EC 2.7.1.11, 2.7.1.144, 2.7.1.56), encoded by k141_227_2 or k141_5_18 or k141_88_31.
- Glycolate + Ubiquinone-8 → Glyoxylate + Ubiquinol-8 in the cytosol. Glycolate oxidase, encoded by k141_21_3 or (k141_21_3 and k141_21_4 and k141_21_5).
- Glycolate + Menaquinone 8 → Glyoxylate + Menaquinol 8 in the cytosol. Glycolate oxidase, encoded by k141_21_3 or (k141_21_3 and k141_21_4 and k141_21_5).
- 2-Demethylmenaquinone 8 + Glycolate → 2-Demethylmenaquinol 8 + Glyoxylate in the cytosol. Glycolate oxidase, encoded by k141_21_3 or (k141_21_3 and k141_21_4 and k141_21_5).
- 3-Phosphohydroxypyruvate + H2O → Hydroxypyruvate + Phosphate in the cytosol. 3-phosphohydroxypyruvate phosphatase, encoded by k141_88_120.
- H+ + Hydroxypyruvate + NADH → (R)-Glycerate + NAD+ in the cytosol. Hydroxypyruvate reductase (NADH) (EC 1.1.1.26, 1.1.1.29, 1.1.1.81), encoded by k141_105_14 or k141_196_4 or k141_225_111 or k141_273_62 or k141_92_21.
- H+ + Hydroxypyruvate + NADPH → (R)-Glycerate + NADP+ in the cytosol. Hydroxypyruvate reductase (NADPH) (EC 1.1.1.79, 1.1.1.81), encoded by k141_105_14 or k141_225_111 or k141_92_21.
- Myo-Inositol + O2 ⇌ D-Glucuronate + H2O + H+ in the cytosol. Myo-Inositol:oxygen oxidoreductase (EC 1.13.99.1), encoded by k141_187_154.
- D-Glucuronate ⇌ D-Fructuronate in the cytosol. Glucuronate isomerase (D-glucuronate) (EC 5.3.1.12), encoded by k141_209_6.
- D-Mannonate + NAD+ ⇌ D-Fructuronate + H+ + NADH in the cytosol. Mannonate oxidoreductase (EC 1.1.1.57), encoded by k141_12_13 or k141_272_39.
- H2O + Lactose → D-Galactose + D-Glucose in the cytosol. B-galactosidase (EC 3.2.1.108, 3.2.1.23), encoded by k141_222_3 or k141_43_3 or k141_46_17.
- H2O + Lactose → D-Galactose + D-Glucose in the periplasm. B-galactosidase (EC 3.2.1.108, 3.2.1.23), encoded by k141_46_17.
- L-Lyxose → L-Xylulose in the cytosol. Lyxose isomerase (EC 5.3.1.-), encoded by k141_5_4.
- ATP + L-Xylulose → ADP + H+ + L-Xylulose 5-phosphate in the cytosol. L-xylulokinase (EC 2.7.1.53), encoded by k141_215_25 or k141_282_48.
- D-Malate + NAD+ → CO2 + NADH + Pyruvate in the cytosol. Malate decarboxylating oxidoreductase (decarboxylating) (EC 1.1.1.83), encoded by k141_88_107.
- H2O + 2(alpha-D-Mannosyl-6-phosphate)-D-glycerate → (R)-Glycerate + D-Mannose 6-phosphate in the cytosol. 2-O-alpha-mannosyl-6-phosphate-D-glycerate hydrolase (EC 3.2.1.170), no gene assigned.
- H2O + D-Mannose 6-phosphate → D-Mannose + Phosphate in the cytosol. Mannose 6-phosphate phosphatase, encoded by k141_203_57 or k141_216_12 or k141_84_58 or k141_88_35.
- ATP + D-Mannose → ADP + H+ + D-Mannose 6-phosphate in the cytosol. Hexokinase (D-mannose:ATP) (EC 2.7.1.1, 2.7.1.7), encoded by k141_222_46 or k141_225_25.
- D-Mannose 1-phosphate ⇌ D-Mannose 6-phosphate in the cytosol. Phosphomannomutase (EC 5.4.2.8), encoded by k141_190_45 or k141_63_47.
- H2O + 1-O-methyl-Beta-D-glucuronate → D-Glucuronate + Methanol in the cytosol. 1-O-Methyl-Beta-D-glucuronidase, encoded by k141_234_81.
- Methanol + NAD+ ⇌ Formaldehyde + H+ + NADH in the cytosol. Alcohol dehydrogenase (methanol) (EC 1.1.1.244), encoded by k141_215_11 or k141_222_15 or k141_88_40.
- D-Mannonate → 2-Dehydro-3-deoxy-D-gluconate + H2O in the cytosol. D-mannonate hydrolyase (EC 4.2.1.8), encoded by k141_12_12.
- 2-Oxobutanoate + CoA → Formate + Propanoyl-CoA in the cytosol. 2-Oxobutanoate formate lyase (EC 2.3.1.54), encoded by k141_276_60 or k141_48_6 or k141_99_15 or (k141_48_6 and k141_48_7) or (k141_48_7 and k141_78_19) or (k141_5_56 and k141_99_16) or (k141_99_15 and k141_99_16) or (k141_276_60 and k141_48_6 and k141_48_7).
- Formyl-CoA(4-) + Oxalate ⇌ Formate + Oxalyl-CoA in the cytosol. Formyl-CoA Transferase (EC 2.8.3.16), encoded by k141_163_2.
- H+ + Oxalyl-CoA → CO2 + Formyl-CoA(4-) in the cytosol. Oxalyl-CoA decarboxylase (EC 4.1.1.8), encoded by k141_163_3.
- H+ + NADPH + O2 + Phenylacetyl-CoA → H2O + NADP+ + Ring 1,2-epoxyphenylacetyl-CoA in the cytosol. Ring 1,2-phenylacetyl-CoA epoxidase (NADPH), encoded by k141_203_4.
- Ring 1,2-epoxyphenylacetyl-CoA ⇌ 2-oxepin-2(3H)-ylideneacetyl-CoA in the cytosol. Ring 1,2-epoxyphenylacetyl-CoA isomerase (oxepin-CoA forming), encoded by k141_91_78.
- 2-oxepin-2(3H)-ylideneacetyl-CoA + 2 H2O + NADP+ → 3-oxo-5,6-dehydrosuberyl-CoA + 2 H+ + NADPH in the cytosol. Oxepin-CoA hydrolase/ 3-oxo-5,6-dehydrosuberyl-CoA semialdehyde dehydrogenase (NADP+), no gene assigned.
- 3-oxo-5,6-dehydrosuberyl-CoA + CoA → 2,3-dehydroadipyl-CoA + Acetyl-CoA in the cytosol. 3-oxo-5,6-dehydrosuberyl-CoA thiolase (EC 2.3.1.223), encoded by k141_84_90 or (k141_84_90 and k141_91_78).
- 2,3-dehydroadipyl-CoA + H2O ⇌ (3S)-3-Hydroxyadipyl-CoA in the cytosol. 2,3-dehydroadipyl-CoA hydratase (EC 4.2.1.17), encoded by k141_282_75 or k141_84_91 or k141_91_157.
- Acetoacetate + Acetyl-CoA → Acetoacetyl-CoA + Acetate in the cytosol. Acetyl-CoA:acetoacetyl-CoA transferase (EC 2.8.3.8, 2.8.3.9), encoded by k141_234_2 or (k141_91_31 and k141_91_32).
- Acetyl-CoA + Hexanoate (n-C6:0) → Acetate + Hexanoyl-CoA (n-C6:0CoA) in the cytosol. Acetyl-CoA:hexanoate-CoA transferase (EC 2.8.3.8), encoded by k141_91_31 and k141_91_32.
- 6 H2O + Myo-Inositol hexakisphosphate → Myo-Inositol + 6 Phosphate in the periplasm. Phytase (periplasm), encoded by k141_225_145.
- H+ + D-Lactaldehyde + NADPH → (R)-Propane-1,2-diol + NADP+ in the cytosol. Propane-1,2-diol:NADP+ 1-oxidoreductase (EC 1.1.1), encoded by k141_123_24 or k141_207_5.
- H+ + NADH + O2 + Phenylpropanoate → Cis-3-(3-carboxyethyl)-3,5-cyclohexadiene-1,2-diol + NAD+ in the cytosol. Phenylpropanoate Dioxygenase (EC 1.14.12.19), encoded by k141_276_17 and k141_276_18 and k141_276_19 and k141_276_21.
- Cis-3-(3-carboxyethyl)-3,5-cyclohexadiene-1,2-diol + NAD+ → 3-(2,3-Dihydroxyphenyl)propanoate + H+ + NADH in the cytosol. 2,3-dihydroxyphenylpropionate dehydrogenase (EC 1.3.1.87), encoded by k141_276_20.
- H2O + Alpha-D-Ribose 5-phosphate → Phosphate + D-Ribose in the periplasm. Ribose 5-phosphate phosphatase, encoded by k141_222_35 or k141_81_17.
- L-Rhamnose ⇌ L-Rhamnulose in the cytosol. L-rhamnose isomerase (EC 5.3.1.14), encoded by k141_5_4.
- ATP + L-Rhamnulose → ADP + H+ + L-Rhamnulose 1-phosphate in the cytosol. Rhamnulokinase (EC 2.7.1.5), encoded by k141_5_5.
- H2O + D-Ribulose 5-phosphate → Phosphate + D-Ribulose in the cytosol. Ribulose-5-Phosphate Phosphatase, encoded by k141_91_106.
- H2O + Sucrose → D-Fructose + D-Glucose in the cytosol. Sucrose hydrolyzing enzyme (EC 2.4.1.10, 2.4.1.4, 2.4.1.9, 3.2.1.10, 3.2.1.20, 3.2.1.26, 3.2.1.48), encoded by k141_204_12.
- ATP + D-Tagatose-1-phosphate → ADP + 3 H+ + D-Tagatose 1,6-biphosphate in the cytosol. D Tagatose 1 phosphate kinase, encoded by k141_88_31.
- L-tartrate → H2O + Oxaloacetate in the cytosol. L(+)-tartrate dehydratase (EC 4.2.1.32), encoded by k141_43_17 and k141_43_18.
- 2-Oxoglutarate + O2 + Taurine → Aminoacetaldehyde + CO2 + H+ + Sulfite + Succinate in the cytosol. Taurine dioxygenase (EC 1.14.11.17), encoded by k141_222_23.
- H2O + Trehalose → 2 D-Glucose in the periplasm. Alpha,alpha-trehalase (periplasm) (EC 3.2.1.28), encoded by k141_93_19.
- H2O + UDP-N-acetyl-D-galactosamine → N-Acetyl-D-galactosamine 1-phosphate + 2 H+ + UMP in the periplasm. UDP-N-acetyl-D-galactosamine pyrophosphohydrolase (periplasm) (EC 3.6.1.45), encoded by k141_186_3.
- N-Acetyl-D-galactosamine 1-phosphate + H2O → N-Acetyl-D-galactosamine + Phosphate in the periplasm. N-acetyl-D-galactosamine 1-phosphatase (periplasm) (EC 3.1.3.10), no gene assigned.
- H2O + UDP-N-acetyl-D-glucosamine → N-Acetyl-D-glucosamine 1-phosphate + 2 H+ + UMP in the periplasm. UDP-N-acetyl-D-glucosamine pyrophosphohydrolase (periplasm) (EC 3.6.1.45), encoded by k141_186_3.
- H2O + UDPgalactose → Alpha-D-Galactose 1-phosphate + 2 H+ + UMP in the periplasm. UDPgalactose pyrophosphohydrolase (EC 3.6.1.45), encoded by k141_186_3.
- Alpha-D-Galactose 1-phosphate + H2O → D-Galactose + Phosphate in the periplasm. D-galactose 1-phosphatase (EC 3.1.3.94), encoded by k141_225_132.
- H2O + UDPglucose → D-Glucose 1-phosphate + 2 H+ + UMP in the periplasm. UDPglucose pyrophosphohydrolase (EC 3.6.1.45, 3.6.1.8, 3.6.1.9), encoded by k141_186_3.
- H2O + UDP-D-glucuronate → D-Glucuronate 1-phosphate + 2 H+ + UMP in the periplasm. UDP-D-glucuronate pyrophosphohydrolase (periplasm), encoded by k141_186_3.
- H2O + Uridine → D-Ribose + Uracil in the cytosol. Uridine hydrolase (EC 3.2.2.3), encoded by k141_193_30 or k141_262_15 or k141_282_81.
- FAD + Pentanoyl-CoA ⇌ FADH2 + Pent-2-enoyl-CoA in the cytosol. Acyl-CoA dehydrogenase (pentanoyl-CoA), encoded by k141_233_80 or k141_282_72.
- D-Xylose ⇌ D-Xylulose in the cytosol. Xylose isomerase (EC 5.3.1.5), encoded by k141_92_35.
- ATP + D-Xylulose → ADP + H+ + D-Xylulose 5-phosphate in the cytosol. Xylulokinase (EC 2.7.1.17), encoded by k141_282_48 or k141_92_34.
- Gamma-glutamyl-gamma-butyraldehyde + H2O + NADP+ ⇌ Gamma-glutamyl-gamma aminobutyric acid + 2 H+ + NADPH in the cytosol. Gamma-glutamyl-gamma aminobutyric acid dehydrogenase (EC 1.2.1.-), encoded by k141_247_51.
- Gamma-glutamyl-gamma aminobutyric acid + H2O → 4-Aminobutanoate + L-Glutamate in the cytosol. Gamma-glutamyl-gamma-aminobutyric acid hydrolase (EC 3.5.1.94), encoded by k141_247_49.
- ATP + L-Glutamate + Putrescine → ADP + Gamma-glutamyl-putrescine + H+ + Phosphate in the cytosol. Gamma glutamyl putrescine synthase (EC 6.3.1.11), encoded by k141_247_48.
- Gamma-glutamyl-putrescine + H2O + O2 → Gamma-glutamyl-gamma-butyraldehyde + Hydrogen peroxide + Ammonium in the cytosol. Gamma glutamyl putrescine oxidase, encoded by k141_247_52.

Genes: k141_5_29, k141_123_23, k141_92_21, k141_222_9, k141_222_6, k141_273_31, k141_79_120, k141_88_228, k141_215_34, k141_105_24, k141_272_24, k141_79_55, k141_88_42, k141_234_2, k141_91_31, k141_91_32, k141_44_135, k141_267_25, k141_63_3, k141_193_30, k141_262_15, k141_282_81, k141_262_32, k141_78_39, k141_215_11, k141_222_15, k141_88_40, k141_116_14, k141_145_22, k141_151_10, k141_215_13, k141_276_24, k141_247_51, k141_4_33, k141_99_12, k141_267_43, k141_79_4, k141_88_54, k141_123_17, k141_207_5, k141_228_15, k141_222_35, k141_79_34, k141_44_117, k141_44_110, k141_90_17, k141_90_18, k141_44_116, k141_209_7, k141_187_74, k141_63_5, k141_63_6, k141_273_74, k141_282_49, k141_44_12, k141_134_46, k141_142_13, k141_151_21, k141_190_11, k141_247_32, k141_280_5, k141_280_9, k141_88_138, k141_91_30, k141_276_17, k141_276_18, k141_276_19, k141_276_21, k141_216_15, k141_236_3, k141_280_6, k141_75_6, k141_216_16, k141_282_75, k141_84_91, k141_91_157, k141_93_16, k141_93_17, k141_267_14, k141_267_13, k141_93_18, k141_276_20, k141_222_7, k141_91_60, k141_123_24, k141_233_91, k141_226_26, k141_136_31, k141_185_1, k141_44_79, k141_79_112, k141_203_57, k141_216_12, k141_91_106, k141_84_58, k141_273_73, k141_273_76, k141_44_6, k141_79_80, k141_163_2, k141_142_22, k141_276_12, k141_81_17, k141_277_55, k141_262_30, k141_262_33, k141_63_76, k141_225_132, k141_5_66, k141_78_30, k141_136_54, k141_216_17, k141_190_48, k141_203_125, k141_203_126, k141_203_61, k141_248_13, k141_44_81, k141_88_35, k141_247_49, k141_247_52, k141_247_48, k141_78_28, k141_273_88, k141_273_89, k141_124_32, k141_190_3, k141_277_47, k141_81_22, k141_187_168, k141_197_28, k141_5_51, k141_21_3, k141_21_4, k141_21_5, k141_5_28, k141_79_122, k141_187_97, k141_214_32, k141_209_6, k141_222_46, k141_225_25, k141_145_17, k141_88_80, k141_222_8, k141_222_11, k141_228_6, k141_79_81, k141_88_120, k141_105_14, k141_196_4, k141_225_111, k141_273_62, k141_187_154, k141_215_24, k141_44_8, k141_222_3, k141_43_3, k141_46_17, k141_4_9, k141_273_77, k141_5_4, k141_215_4, k141_88_107, k141_185_2, k141_190_44, k141_12_13, k141_272_39, k141_282_72, k141_53_13, k141_203_167, k141_234_81, k141_203_110, k141_247_22, k141_256_19, k141_204_12, k141_187_75, k141_105_5, k141_105_7, k141_12_12, k141_276_60, k141_48_6, k141_99_15, k141_48_7, k141_78_19, k141_5_56, k141_99_16, k141_105_4, k141_163_3, k141_84_90, k141_91_78, k141_203_4, k141_227_2, k141_5_18, k141_88_31, k141_187_169, k141_190_45, k141_247_63, k141_262_43, k141_277_51, k141_63_47, k141_225_145, k141_78_20, k141_88_202, k141_91_109, k141_99_9, k141_136_29, k141_187_37, k141_134_4, k141_91_110, k141_99_4, k141_282_48, k141_187_43, k141_215_22, k141_282_50, k141_5_5, k141_5_3, k141_79_44, k141_272_12, k141_43_17, k141_43_18, k141_222_23, k141_78_41, k141_145_13, k141_78_34, k141_227_3, k141_247_62, k141_88_201, k141_54_3, k141_93_19, k141_228_5, k141_78_27, k141_186_3, k141_190_52, k141_203_123, k141_277_45, k141_203_124, k141_233_80, k141_215_23, k141_44_7, k141_92_35, k141_92_34, k141_215_25